Glutathione metabolism in an organism or community that the file does not name
Subsystem of 2014_09_10_model (marichards/methanococcus), a genome-scale metabolic model of an organism or community that the file does not name. It holds 6 reactions and 6 genes.
The model file names no subsystems; reactions are grouped by the subsystem or pathway that their identifiers have in BiGG, VMH, KEGG or MetaCyc, so a group may be only a fragment of its pathway.

1. glutathione:NADP+ oxidoreductase, EC 1.6.4.2, 1.8.1.7
   H + NADPH + Oxidized_glutathione → NADP + 2 GSH  (cytosol)
   Genes: mmp1332

2. glutathione hydralase (periplasmic), EC 2.3.2.2, 3.4.19.13
   H2O + GSH → L-Glutamate + Cys-Gly  (cytosol)

3. membrane alanyl aminopeptidase, EC 3.4.11.1, 3.4.11.2, 3.4.11.23
   H2O + Cys-Gly ⇌ Glycine + L-Cysteine  (cytosol)
   Genes: mmp1204 or mmp1444

4. gamma-L-Glutamyl-L-cysteine:glycine ligase (ADP-forming), EC 6.3.2.3
   ATP + Glycine + gamma-Glutamylcysteine → H + Phosphate + ADP + GSH  (cytosol)
   Genes: mmp1600

5. L-Glutamate:L-cysteine gamma-ligase (ADP-forming), EC 6.3.2.2
   ATP + L-Glutamate + L-Cysteine → H + Phosphate + ADP + gamma-Glutamylcysteine  (cytosol)
   Genes: mmp0437

6. Isocitrate:NADP+ oxidoreductase (decarboxylating), EC 1.1.1.42
   NADP + D-threo-Isocitrate ⇌ CO2 + NADPH + 2-oxoglutarate  (cytosol)
   Genes: mmp0880